Reactions with no subsystem in an organism or community that the file does not name
Subsystem of bin40.mdl (vicru93/Community-scale-metabolic-modelling-in-AD), a genome-scale metabolic model of an organism or community that the file does not name. It holds 106 reactions and 245 genes.

1. FACOAL160(ISO), EC 6.2.1.3
   ATP + CoA + fa6 -> PPi + AMP + fa6coa  (cytosol)
   Genes: bin40.fa_assembly.RAST.CDS.1461_mRNA and bin40.fa_assembly.RAST.CDS.1460 and bin40.fa_assembly.RAST.CDS.1461 and bin40.fa_assembly.RAST.CDS.378 and bin40.fa_assembly.RAST.CDS.378_mRNA and bin40.fa_assembly.RAST.CDS.1012_mRNA and bin40.fa_assembly.RAST.CDS.1460_mRNA and bin40.fa_assembly.RAST.CDS.1012

2. isohexadecanoyl-1-acylglycerol-3-phosphate O-acyltransferase, EC 2.3.1.51
   fa6coa + 1-isohexadecanoyl-sn-glycerol 3-phosphate -> CoA + H+ + 1,2-diisohexadecanoyl-sn-glycerol 3-phosphate  (cytosol)
   Genes: bin40.fa_assembly.RAST.CDS.249

3. isohexadecanoyl-phosphatidate cytidylyltransferase, EC 2.7.7.41
   CTP + 1,2-diisohexadecanoyl-sn-glycerol 3-phosphate -> PPi + H+ + CDP-1,2-diisohexadecanoylglycerol  (cytosol)
   Genes: bin40.fa_assembly.RAST.CDS.999 and bin40.fa_assembly.RAST.CDS.999_mRNA

4. isohexadecanoyl-CDPdiacylglycerol:sn-glycerol-3-phosphate 3-phosphatidyltransferase, EC 2.7.8.5
   Glycerol-3-phosphate + CDP-1,2-diisohexadecanoylglycerol <-> CMP + Diisohexadecanoylphosphatidylglycerophosphate  (cytosol)
   Genes: bin40.fa_assembly.RAST.CDS.802_mRNA and bin40.fa_assembly.RAST.CDS.802

5. [Acyl-carrier-protein] acetyltransferase
   CoA + Myristoyl-ACP <-> Myristoyl-CoA + ACP  (cytosol)
   Genes: bin40.fa_assembly.RAST.CDS.860 and bin40.fa_assembly.RAST.CDS.860_mRNA

6. myristoyl-1-acylglycerol-3-phosphate O-acyltransferase, EC 2.3.1.51
   H+ + Myristoyl-CoA + 1-tetradecanoyl-sn-glycerol 3-phosphate -> CoA + 1,2-ditetradecanoyl-sn-glycerol 3-phosphate  (cytosol)
   Genes: bin40.fa_assembly.RAST.CDS.249

7. GramNegativeBiomass
   0.0121667 DNA + 0.544167 Protein + 0.191167 mRNA + 0.00160004 CoA + 0.00160004 ACP + 0.00160004 NAD + 0.00160004 NADP + 0.00160004 K+ + 0.00160004 Mg + 0.00160004 fe3 + 0.00160004 Ca2+ + 0.00160004 Cl- + 0.00160004 Co2+ + 0.00160004 Cu2+ + 0.00160004 FAD + 0.00160004 Fe2+ + 0.00160004 Mn2+ + 0.00160004 Sulfate + 0.00160004 Zn2+ + 0.00160004 Pyridoxal phosphate + 0.00160004 Riboflavin + 0.00160004 S-Adenosyl-L-methionine + 0.00160004 10-Formyltetrahydrofolate + 0.00160004 Tetrahydrofolate + 0.00160004 5-Methyltetrahydrofolate + 0.00160004 GSH + 0.00160004 Heme + 0.00160004 Siroheme + 0.00160004 Spermidine + 0.00160004 Putrescine + 0.00160004 TPP + 0.00160004 Ubiquinone-8 + 0.00160004 2-Demethylmenaquinone 8 + 0.00160004 Menaquinone 8 + 0.00160004 Calomide + 0.0248035 Stearoylcardiolipin (B. subtilis) + 0.0248035 Phosphatidylglycerol dioctadecanoyl + 0.0248035 phosphatidylethanolamine dioctadecanoyl + 0.0320793 Lauroyl-KDO2-lipid IV(A) + 0.0320793 Bactoprenyl diphosphate + 0.0320793 Peptidoglycan polymer (n subunits) + 40 ATP + 40 H2O -> 0.00160004 apo-ACP + 39.9984 Phosphate + 0.00160004 Dimethylbenzimidazole + 0.00160004 Cobinamide + 0.0320793 Peptidoglycan polymer (n-1 subunits) + 40 ADP + 40 H+ + Biomass  (cytosol)

8. Peptidoglycan subunit synthesis
   Undecaprenyl-diphospho-N-acetylmuramoyl--N-acetylglucosamine-L-ala-D-glu-meso-2-6-diaminopimeloyl-D-ala-D-ala + Peptidoglycan polymer (n-1 subunits) <-> Bactoprenyl diphosphate + Peptidoglycan polymer (n subunits)  (cytosol)
   Genes: bin40.fa_assembly.RAST.CDS.1311

9. Gly-Phe aminopeptidase, EC 3.4.11.2
   H2O + Gly-Phe <-> Glycine + L-Phenylalanine  (cytosol)
   Genes: (bin40.fa_assembly.RAST.CDS.937 and bin40.fa_assembly.RAST.CDS.937_mRNA) or (bin40.fa_assembly.RAST.CDS.754 and bin40.fa_assembly.RAST.CDS.754_mRNA)

10. aminopeptidase, EC 3.4.13.18
   H2O + L-alanylglycine <-> Glycine + L-Alanine  (cytosol)
   Genes: (bin40.fa_assembly.RAST.CDS.937 and bin40.fa_assembly.RAST.CDS.937_mRNA) or (bin40.fa_assembly.RAST.CDS.754 and bin40.fa_assembly.RAST.CDS.754_mRNA)

11. Gly-Try aminopeptidase, EC 3.4.11.2
   H2O + Gly-Tyr <-> Glycine + L-Tyrosine  (cytosol)
   Genes: (bin40.fa_assembly.RAST.CDS.937 and bin40.fa_assembly.RAST.CDS.937_mRNA) or (bin40.fa_assembly.RAST.CDS.754 and bin40.fa_assembly.RAST.CDS.754_mRNA)

12. aminopeptidase, EC 3.4.13.18
   H2O + Gly-Gln <-> Glycine + L-Glutamine  (cytosol)
   Genes: (bin40.fa_assembly.RAST.CDS.937 and bin40.fa_assembly.RAST.CDS.937_mRNA) or (bin40.fa_assembly.RAST.CDS.754 and bin40.fa_assembly.RAST.CDS.754_mRNA)

13. Gly-Cys aminopeptidase, EC 3.4.11.2
   H2O + Gly-Cys <-> Glycine + L-Cysteine  (cytosol)
   Genes: (bin40.fa_assembly.RAST.CDS.937 and bin40.fa_assembly.RAST.CDS.937_mRNA) or (bin40.fa_assembly.RAST.CDS.754 and bin40.fa_assembly.RAST.CDS.754_mRNA)

14. Protein synthesis (B. subtilis)
   0.388589 L-Glutamate + 27.685 H2O + 35.595 ATP + 0.904338 Glycine + 0.759012 L-Alanine + 0.506271 L-Lysine + 0.356206 L-Aspartate + 0.437557 L-Arginine + 0.388589 L-Glutamine + 0.318295 L-Serine + 0.226677 L-Methionine + 0.0837204 L-Tryptophan + 0.274066 L-Phenylalanine + 0.21404 L-Tyrosine + 0.135058 L-Cysteine + 0.665814 L-Leucine + 0.140587 L-Histidine + 0.326983 L-Proline + 0.356206 L-Asparagine + 0.624744 L-Valine + 0.374372 L-Threonine + 0.428869 L-Isoleucine -> Protein + 35.595 ADP + 35.595 Phosphate + 35.595 H+  (cytosol)
   Genes: bin40.fa_assembly.RAST.CDS.933 and bin40.fa_assembly.RAST.CDS.1427_mRNA and bin40.fa_assembly.RAST.CDS.923 and bin40.fa_assembly.RAST.CDS.799 and bin40.fa_assembly.RAST.CDS.933_mRNA and bin40.fa_assembly.RAST.CDS.263 and bin40.fa_assembly.RAST.CDS.925_mRNA and bin40.fa_assembly.RAST.CDS.1592 and bin40.fa_assembly.RAST.CDS.932_mRNA and bin40.fa_assembly.RAST.CDS.135 and bin40.fa_assembly.RAST.CDS.798 and bin40.fa_assembly.RAST.CDS.387_mRNA and bin40.fa_assembly.RAST.CDS.1454_mRNA and bin40.fa_assembly.RAST.CDS.223 and bin40.fa_assembly.RAST.CDS.1594 and bin40.fa_assembly.RAST.CDS.1601 and bin40.fa_assembly.RAST.CDS.1134_mRNA and bin40.fa_assembly.RAST.CDS.799_mRNA and bin40.fa_assembly.RAST.CDS.748 and bin40.fa_assembly.RAST.CDS.751 and bin40.fa_assembly.RAST.CDS.536 and bin40.fa_assembly.RAST.CDS.1589 and bin40.fa_assembly.RAST.CDS.921_mRNA and bin40.fa_assembly.RAST.CDS.1574_mRNA and bin40.fa_assembly.RAST.CDS.962 and bin40.fa_assembly.RAST.CDS.1600 and bin40.fa_assembly.RAST.CDS.1593 and bin40.fa_assembly.RAST.CDS.1121_mRNA and bin40.fa_assembly.RAST.CDS.1380 and bin40.fa_assembly.RAST.CDS.926_mRNA and bin40.fa_assembly.RAST.CDS.917 and bin40.fa_assembly.RAST.CDS.976 and bin40.fa_assembly.RAST.CDS.1580_mRNA and bin40.fa_assembly.RAST.CDS.1156 and bin40.fa_assembly.RAST.CDS.1134 and bin40.fa_assembly.RAST.CDS.263_mRNA and bin40.fa_assembly.RAST.CDS.1592_mRNA and bin40.fa_assembly.RAST.CDS.1121 and bin40.fa_assembly.RAST.CDS.929_mRNA and bin40.fa_assembly.RAST.CDS.1380_mRNA and bin40.fa_assembly.RAST.CDS.1156_mRNA and bin40.fa_assembly.RAST.CDS.931 and bin40.fa_assembly.RAST.CDS.1390 and bin40.fa_assembly.RAST.CDS.1454 and bin40.fa_assembly.RAST.CDS.250 and bin40.fa_assembly.RAST.CDS.1037_mRNA and bin40.fa_assembly.RAST.CDS.932 and bin40.fa_assembly.RAST.CDS.748_mRNA and bin40.fa_assembly.RAST.CDS.783_mRNA and bin40.fa_assembly.RAST.CDS.1389 and bin40.fa_assembly.RAST.CDS.914 and bin40.fa_assembly.RAST.CDS.922_mRNA and bin40.fa_assembly.RAST.CDS.924_mRNA and bin40.fa_assembly.RAST.CDS.976_mRNA and bin40.fa_assembly.RAST.CDS.924 and bin40.fa_assembly.RAST.CDS.1040 and bin40.fa_assembly.RAST.CDS.1041_mRNA and bin40.fa_assembly.RAST.CDS.934 and bin40.fa_assembly.RAST.CDS.1037 and bin40.fa_assembly.RAST.CDS.918 and bin40.fa_assembly.RAST.CDS.919_mRNA and bin40.fa_assembly.RAST.CDS.1114_mRNA and bin40.fa_assembly.RAST.CDS.917_mRNA and bin40.fa_assembly.RAST.CDS.931_mRNA and bin40.fa_assembly.RAST.CDS.940_mRNA and bin40.fa_assembly.RAST.CDS.1595_mRNA and bin40.fa_assembly.RAST.CDS.747_mRNA and bin40.fa_assembly.RAST.CDS.916 and bin40.fa_assembly.RAST.CDS.920_mRNA and bin40.fa_assembly.RAST.CDS.993 and bin40.fa_assembly.RAST.CDS.993_mRNA and bin40.fa_assembly.RAST.CDS.1178 and bin40.fa_assembly.RAST.CDS.1177_mRNA and bin40.fa_assembly.RAST.CDS.934_mRNA and bin40.fa_assembly.RAST.CDS.962_mRNA and bin40.fa_assembly.RAST.CDS.1455_mRNA and bin40.fa_assembly.RAST.CDS.928 and bin40.fa_assembly.RAST.CDS.927_mRNA and bin40.fa_assembly.RAST.CDS.135_mRNA and bin40.fa_assembly.RAST.CDS.1600_mRNA and bin40.fa_assembly.RAST.CDS.390 and bin40.fa_assembly.RAST.CDS.1177 and bin40.fa_assembly.RAST.CDS.225 and bin40.fa_assembly.RAST.CDS.1580 and bin40.fa_assembly.RAST.CDS.927 and bin40.fa_assembly.RAST.CDS.1427 and bin40.fa_assembly.RAST.CDS.390_mRNA and bin40.fa_assembly.RAST.CDS.1114 and bin40.fa_assembly.RAST.CDS.944 and bin40.fa_assembly.RAST.CDS.1574 and bin40.fa_assembly.RAST.CDS.220 and bin40.fa_assembly.RAST.CDS.916_mRNA and bin40.fa_assembly.RAST.CDS.1389_mRNA and bin40.fa_assembly.RAST.CDS.225_mRNA and bin40.fa_assembly.RAST.CDS.250_mRNA and bin40.fa_assembly.RAST.CDS.921 and bin40.fa_assembly.RAST.CDS.915_mRNA and bin40.fa_assembly.RAST.CDS.915 and bin40.fa_assembly.RAST.CDS.1455 and bin40.fa_assembly.RAST.CDS.919 and bin40.fa_assembly.RAST.CDS.942 and bin40.fa_assembly.RAST.CDS.1090 and bin40.fa_assembly.RAST.CDS.1390_mRNA and bin40.fa_assembly.RAST.CDS.798_mRNA and bin40.fa_assembly.RAST.CDS.926 and bin40.fa_assembly.RAST.CDS.930_mRNA and bin40.fa_assembly.RAST.CDS.1601_mRNA and bin40.fa_assembly.RAST.CDS.929 and bin40.fa_assembly.RAST.CDS.1178_mRNA and bin40.fa_assembly.RAST.CDS.920 and bin40.fa_assembly.RAST.CDS.810 and bin40.fa_assembly.RAST.CDS.751_mRNA and bin40.fa_assembly.RAST.CDS.1595 and bin40.fa_assembly.RAST.CDS.1041 and bin40.fa_assembly.RAST.CDS.536_mRNA and bin40.fa_assembly.RAST.CDS.939 and bin40.fa_assembly.RAST.CDS.914_mRNA and bin40.fa_assembly.RAST.CDS.1375 and bin40.fa_assembly.RAST.CDS.1040_mRNA and bin40.fa_assembly.RAST.CDS.818 and bin40.fa_assembly.RAST.CDS.1594_mRNA and bin40.fa_assembly.RAST.CDS.783 and bin40.fa_assembly.RAST.CDS.941 and bin40.fa_assembly.RAST.CDS.1090_mRNA and bin40.fa_assembly.RAST.CDS.940 and bin40.fa_assembly.RAST.CDS.747 and bin40.fa_assembly.RAST.CDS.944_mRNA and bin40.fa_assembly.RAST.CDS.925 and bin40.fa_assembly.RAST.CDS.220_mRNA and bin40.fa_assembly.RAST.CDS.1593_mRNA and bin40.fa_assembly.RAST.CDS.923_mRNA and bin40.fa_assembly.RAST.CDS.930 and bin40.fa_assembly.RAST.CDS.918_mRNA and bin40.fa_assembly.RAST.CDS.922 and bin40.fa_assembly.RAST.CDS.387 and bin40.fa_assembly.RAST.CDS.941_mRNA

15. Gly-Leu aminopeptidase, EC 3.4.11.2
   H2O + Gly-Leu <-> Glycine + L-Leucine  (cytosol)
   Genes: (bin40.fa_assembly.RAST.CDS.937 and bin40.fa_assembly.RAST.CDS.937_mRNA) or (bin40.fa_assembly.RAST.CDS.754 and bin40.fa_assembly.RAST.CDS.754_mRNA)

16. aminopeptidase, EC 3.4.13.18
   H2O + Gly-Met <-> Glycine + L-Methionine  (cytosol)
   Genes: (bin40.fa_assembly.RAST.CDS.937 and bin40.fa_assembly.RAST.CDS.937_mRNA) or (bin40.fa_assembly.RAST.CDS.754 and bin40.fa_assembly.RAST.CDS.754_mRNA)

17. methionyl aminopeptidase
   H2O + gly-asn-L <-> Glycine + L-Asparagine  (cytosol)
   Genes: (bin40.fa_assembly.RAST.CDS.937 and bin40.fa_assembly.RAST.CDS.937_mRNA) or (bin40.fa_assembly.RAST.CDS.754 and bin40.fa_assembly.RAST.CDS.754_mRNA)

18. methionyl aminopeptidase
   H2O + H+ + met-L-ala-L <-> L-Alanine + L-Methionine  (cytosol)
   Genes: (bin40.fa_assembly.RAST.CDS.937 and bin40.fa_assembly.RAST.CDS.937_mRNA) or (bin40.fa_assembly.RAST.CDS.754 and bin40.fa_assembly.RAST.CDS.754_mRNA)

19. methionyl aminopeptidase
   H2O + ala-L-Thr-L <-> L-Alanine + L-Threonine  (cytosol)
   Genes: (bin40.fa_assembly.RAST.CDS.937 and bin40.fa_assembly.RAST.CDS.937_mRNA) or (bin40.fa_assembly.RAST.CDS.754 and bin40.fa_assembly.RAST.CDS.754_mRNA)

20. aminopeptidase, EC 3.4.13.18
   H2O + Ala-Gln <-> L-Alanine + L-Glutamine  (cytosol)
   Genes: bin40.fa_assembly.RAST.CDS.754 and bin40.fa_assembly.RAST.CDS.754_mRNA

21. methionyl aminopeptidase
   H2O + ala-L-glu-L <-> L-Glutamate + L-Alanine  (cytosol)
   Genes: (bin40.fa_assembly.RAST.CDS.937 and bin40.fa_assembly.RAST.CDS.937_mRNA) or (bin40.fa_assembly.RAST.CDS.754 and bin40.fa_assembly.RAST.CDS.754_mRNA)

22. 10-Formyltetrahydrofolate:L-glutamate ligase (ADP-forming), EC 6.3.2.17, 6.3.2.12
   ATP + L-Glutamate + 10-Formyltetrahydrofolate -> ADP + Phosphate + H+ + 10-Formyl-THF-L-glutamate  (cytosol)
   Genes: bin40.fa_assembly.RAST.CDS.1573

23. aminopeptidase, EC 3.4.13.18
   H2O + ala-L-asp-L <-> L-Alanine + L-Aspartate  (cytosol)
   Genes: (bin40.fa_assembly.RAST.CDS.937 and bin40.fa_assembly.RAST.CDS.937_mRNA) or (bin40.fa_assembly.RAST.CDS.754 and bin40.fa_assembly.RAST.CDS.754_mRNA)

24. aminopeptidase, EC 3.4.13.18
   H2O + Ala-His <-> L-Alanine + L-Histidine  (cytosol)
   Genes: (bin40.fa_assembly.RAST.CDS.937 and bin40.fa_assembly.RAST.CDS.937_mRNA) or (bin40.fa_assembly.RAST.CDS.754 and bin40.fa_assembly.RAST.CDS.754_mRNA)

25. 13-methyl-3-oxo-tetra-decanoyl-ACP:NADP+ oxidoreductase, EC 1.1.1.0
   NADPH + H+ + 13-methyl-3-oxo-tetra-decanoyl-ACP <-> NADP + 13-methyl-3-hydroxy-tetra-decanoyl-ACP  (cytosol)
   Genes: bin40.fa_assembly.RAST.CDS.1266_mRNA and bin40.fa_assembly.RAST.CDS.1266

26. 8-methyl-3-oxo-nonanoyl-ACP:NADP+ oxidoreductase, EC 1.1.1.0
   NADPH + H+ + 8-methyl-3-oxo-nonanoyl-ACP <-> NADP + 8-methyl-3-hydroxy-nonanoyl-ACP  (cytosol)
   Genes: bin40.fa_assembly.RAST.CDS.1266_mRNA and bin40.fa_assembly.RAST.CDS.1266

27. NAD kinase (dTTP), EC 2.7.1.23
   NAD + TTP -> NADP + H+ + dTDP  (cytosol)
   Genes: bin40.fa_assembly.RAST.CDS.1329_mRNA and bin40.fa_assembly.RAST.CDS.1329

28. palmitoyl-lipoteichoic acid synthesis (n=24), linked, N-acetylglucosamine substituted, EC 2.7.8.-
   24 UDP-N-acetylglucosamine + Palmitoyllipoteichoic acid (n=24), linked, unsubstituted <-> 24 UDP + Palmitoyllipoteichoic acid (n=24), linked, N-acetyl-D-glucosamine  (cytosol)
   Genes: bin40.fa_assembly.RAST.CDS.58 and bin40.fa_assembly.RAST.CDS.58_mRNA

29. methionyl aminopeptidase
   H2O + gly-pro-L -> Glycine + L-Proline  (cytosol)
   Genes: (bin40.fa_assembly.RAST.CDS.937 and bin40.fa_assembly.RAST.CDS.937_mRNA) or (bin40.fa_assembly.RAST.CDS.754 and bin40.fa_assembly.RAST.CDS.754_mRNA)

30. FACOAL150(anteiso), EC 6.2.1.3
   ATP + CoA + fa4 -> PPi + AMP + fa4coa  (cytosol)
   Genes: bin40.fa_assembly.RAST.CDS.1461_mRNA and bin40.fa_assembly.RAST.CDS.1460 and bin40.fa_assembly.RAST.CDS.1461 and bin40.fa_assembly.RAST.CDS.378 and bin40.fa_assembly.RAST.CDS.378_mRNA and bin40.fa_assembly.RAST.CDS.1012_mRNA and bin40.fa_assembly.RAST.CDS.1460_mRNA and bin40.fa_assembly.RAST.CDS.1012

31. anteisopentadecanoyl-1-acylglycerol-3-phosphate O-acyltransferase, EC 2.3.1.51
   fa4coa + 1-anteisopentadecanoyl-sn-glycerol 3-phosphate -> CoA + H+ + 1,2-dianteisopentadecanoyl-sn-glycerol 3-phosphate  (cytosol)
   Genes: bin40.fa_assembly.RAST.CDS.249

32. anteisopentadecanoyl-phosphatidate cytidylyltransferase, EC 2.7.7.41
   CTP + 1,2-dianteisopentadecanoyl-sn-glycerol 3-phosphate -> PPi + H+ + CDP-1,2-dianteisopentadecanoylglycerol  (cytosol)
   Genes: bin40.fa_assembly.RAST.CDS.999 and bin40.fa_assembly.RAST.CDS.999_mRNA

33. anteisopentadecanoyl-CDPdiacylglycerol:sn-glycerol-3-phosphate 3-phosphatidyltransferase, EC 2.7.8.5
   Glycerol-3-phosphate + CDP-1,2-dianteisopentadecanoylglycerol <-> CMP + Dianteisopentadecanoylphosphatidylglycerophosphate  (cytosol)
   Genes: bin40.fa_assembly.RAST.CDS.802_mRNA and bin40.fa_assembly.RAST.CDS.802

34. anteisopentadecanoyl-lipoteichoic acid synthesis (n=24), linked, N-acetylglucosamine substituted, EC 2.7.8.-
   24 UDP-N-acetylglucosamine + Anteisopentadecanoyllipoteichoic acid (n=24), linked, unsubstituted <-> 24 UDP + Anteisopentadecanoyllipoteichoic acid (n=24), linked, N-acetyl-D-glucosamine  (cytosol)
   Genes: bin40.fa_assembly.RAST.CDS.58 and bin40.fa_assembly.RAST.CDS.58_mRNA

35. stearoyl-1-acylglycerol-3-phosphate O-acyltransferase, EC 2.3.1.51
   H+ + strcoa + 1-octadecanoyl-sn-glycerol 3-phosphate -> CoA + 1,2-dioctadecanoyl-sn-glycerol 3-phosphate  (cytosol)
   Genes: bin40.fa_assembly.RAST.CDS.249

36. 4-methyl-3-oxo-pentanoyl-ACP:NADP+ oxidoreductase, EC 1.1.1.0
   NADPH + H+ + 4-methyl-3-oxo-pentanoyl-ACP <-> NADP + 4-methyl-3-hydroxy-pentanoyl-ACP  (cytosol)
   Genes: bin40.fa_assembly.RAST.CDS.1266_mRNA and bin40.fa_assembly.RAST.CDS.1266

37. 10-methyl-3-oxo-undecanoyl-ACP:NADP+ oxidoreductase, EC 1.1.1.0
   NADPH + H+ + 10-methyl-3-oxo-undecanoyl-ACP <-> NADP + 10-methyl-3-hydroxy-undecanoyl-ACP  (cytosol)
   Genes: bin40.fa_assembly.RAST.CDS.1266_mRNA and bin40.fa_assembly.RAST.CDS.1266

38. 5-methyl-3-oxo-hexanoyl-ACP:NADP+ oxidoreductase, EC 1.1.1.0
   NADPH + H+ + 5-methyl-3-oxo-hexanoyl-ACP <-> NADP + 5-methyl-3-hydroxy-hexanoyl-ACP  (cytosol)
   Genes: bin40.fa_assembly.RAST.CDS.1266_mRNA and bin40.fa_assembly.RAST.CDS.1266

39. 5-methyl-3-hydroxy-hexanoyl-ACP hydro-lyase, EC 4.2.1.0
   5-methyl-3-hydroxy-hexanoyl-ACP <-> H2O + 5-methyl-trans-hex-2-enoyl-ACP  (cytosol)
   Genes: bin40.fa_assembly.RAST.CDS.857 and bin40.fa_assembly.RAST.CDS.115_mRNA and bin40.fa_assembly.RAST.CDS.115 and bin40.fa_assembly.RAST.CDS.857_mRNA

40. Acetyl-CoA:carbon-dioxide ligase (ADP-forming), EC 6.4.1.2
   Acetyl-CoA + Carboxybiotin-carboxyl-carrier protein -> Malonyl-CoA + Holo-[carboxylase]  (cytosol)
   Genes: bin40.fa_assembly.RAST.CDS.394

41. 7-methyl-3-oxo-octanoyl-ACP:NADP+ oxidoreductase, EC 1.1.1.0
   NADPH + H+ + 7-methyl-3-oxo-octanoyl-ACP <-> NADP + 7-methyl-3-hydroxy-octanoyl-ACP  (cytosol)
   Genes: bin40.fa_assembly.RAST.CDS.1266_mRNA and bin40.fa_assembly.RAST.CDS.1266

42. 7-methyl-3-hydroxy-octanoyl-ACP hydro-lyase, EC 4.2.1.0
   7-methyl-3-hydroxy-octanoyl-ACP <-> H2O + 7-methyl-trans-oct-2-enoyl-ACP  (cytosol)
   Genes: bin40.fa_assembly.RAST.CDS.857 and bin40.fa_assembly.RAST.CDS.115_mRNA and bin40.fa_assembly.RAST.CDS.115 and bin40.fa_assembly.RAST.CDS.857_mRNA

43. aldehyde dehydrogenase (aminoacetaldehyde, NAD)
   H2O + NAD + Aminoacetaldehyde -> NADH + Glycine + 2 H+  (cytosol)
   Genes: bin40.fa_assembly.RAST.CDS.1212 and bin40.fa_assembly.RAST.CDS.1212_mRNA

44. aminopeptidase, EC 3.4.13.18
   H2O + Ala-Leu -> L-Alanine + L-Leucine  (cytosol)
   Genes: (bin40.fa_assembly.RAST.CDS.937 and bin40.fa_assembly.RAST.CDS.937_mRNA) or (bin40.fa_assembly.RAST.CDS.754 and bin40.fa_assembly.RAST.CDS.754_mRNA)

45. FACOAL170(anteiso), EC 6.2.1.3
   ATP + CoA + fa12 -> PPi + AMP + fa12coa  (cytosol)
   Genes: bin40.fa_assembly.RAST.CDS.1461_mRNA and bin40.fa_assembly.RAST.CDS.1460 and bin40.fa_assembly.RAST.CDS.1461 and bin40.fa_assembly.RAST.CDS.378 and bin40.fa_assembly.RAST.CDS.378_mRNA and bin40.fa_assembly.RAST.CDS.1012_mRNA and bin40.fa_assembly.RAST.CDS.1460_mRNA and bin40.fa_assembly.RAST.CDS.1012

46. anteisoheptadecanoyl-1-acylglycerol-3-phosphate O-acyltransferase, EC 2.3.1.51
   fa12coa + 1-anteisoheptadecanoyl-sn-glycerol 3-phosphate -> CoA + H+ + 1,2-dianteisoheptadecanoyl-sn-glycerol 3-phosphate  (cytosol)
   Genes: bin40.fa_assembly.RAST.CDS.249

47. anteisoheptadecanoyl-phosphatidate cytidylyltransferase, EC 2.7.7.41
   CTP + 1,2-dianteisoheptadecanoyl-sn-glycerol 3-phosphate -> PPi + H+ + CDP-1,2-dianteisoheptadecanoylglycerol  (cytosol)
   Genes: bin40.fa_assembly.RAST.CDS.999 and bin40.fa_assembly.RAST.CDS.999_mRNA

48. anteisoheptadecanoyl-CDPdiacylglycerol:sn-glycerol-3-phosphate 3-phosphatidyltransferase, EC 2.7.8.5
   Glycerol-3-phosphate + CDP-1,2-dianteisoheptadecanoylglycerol <-> CMP + Dianteisoheptadecanoylphosphatidylglycerophosphate  (cytosol)
   Genes: bin40.fa_assembly.RAST.CDS.802_mRNA and bin40.fa_assembly.RAST.CDS.802

49. 14-methyl-3-oxo-pentadecanoyl-ACP:NADP+ oxidoreductase, EC 1.1.1.0
   NADPH + H+ + 14-methyl-3-oxo-pentadecanoyl-ACP <-> NADP + 14-methyl-3-hydroxy-pentadecanoyl-ACP  (cytosol)
   Genes: bin40.fa_assembly.RAST.CDS.1266_mRNA and bin40.fa_assembly.RAST.CDS.1266

50. 6-methyl-3-oxo-octanoyl-ACP:NADP+ oxidoreductase, EC 1.1.1.0
   NADPH + H+ + 6-methyl-3-oxo-octanoyl-ACP <-> NADP + 6-methyl-3-hydroxy-octanoyl-ACP  (cytosol)
   Genes: bin40.fa_assembly.RAST.CDS.1266_mRNA and bin40.fa_assembly.RAST.CDS.1266

51. 12-methyl-3-oxo-tetra-decanoyl-ACP:NADP+ oxidoreductase, EC 1.1.1.0
   NADPH + H+ + 12-methyl-3-oxo-tetra-decanoyl-ACP <-> NADP + 12-methyl-3-hydroxy-tetra-decanoyl-ACP  (cytosol)
   Genes: bin40.fa_assembly.RAST.CDS.1266_mRNA and bin40.fa_assembly.RAST.CDS.1266

52. 14-methyl-3-oxo-hexa-decanoyl-ACP:NADP+ oxidoreductase, EC 1.1.1.0
   NADPH + H+ + 14-methyl-3-oxo-hexa-decanoyl-ACP <-> NADP + 14-methyl-3-hydroxy-hexa-decanoyl-ACP  (cytosol)
   Genes: bin40.fa_assembly.RAST.CDS.1266_mRNA and bin40.fa_assembly.RAST.CDS.1266

53. 14-methyl-3-hydroxy-hexa-decanoyl-ACP hydro-lyase, EC 4.2.1.0
   14-methyl-3-hydroxy-hexa-decanoyl-ACP <-> H2O + 14-methyl-trans-hexa-dec-2-enoyl-ACP  (cytosol)
   Genes: bin40.fa_assembly.RAST.CDS.857 and bin40.fa_assembly.RAST.CDS.115_mRNA and bin40.fa_assembly.RAST.CDS.115 and bin40.fa_assembly.RAST.CDS.857_mRNA

54. NADH:hydrogen-peroxide oxidoreductase, EC 1.11.1.1
   NADH + H2O2 + H+ -> 2 H2O + NAD  (cytosol)
   Genes: bin40.fa_assembly.RAST.CDS.580 and bin40.fa_assembly.RAST.CDS.580_mRNA

55. 11-methyl-3-oxo-dodecanoyl-ACP:NADP+ oxidoreductase, EC 1.1.1.0
   NADPH + H+ + 11-methyl-3-oxo-dodecanoyl-ACP <-> NADP + 11-methyl-3-hydroxy-dodecanoyl-ACP  (cytosol)
   Genes: bin40.fa_assembly.RAST.CDS.1266_mRNA and bin40.fa_assembly.RAST.CDS.1266

56. 11-methyl-3-hydroxy-dodecanoyl-ACP hydro-lyase, EC 4.2.1.0
   11-methyl-3-hydroxy-dodecanoyl-ACP <-> H2O + 11-methyl-trans-dodec-2-enoyl-ACP  (cytosol)
   Genes: bin40.fa_assembly.RAST.CDS.857 and bin40.fa_assembly.RAST.CDS.115_mRNA and bin40.fa_assembly.RAST.CDS.115 and bin40.fa_assembly.RAST.CDS.857_mRNA

57. 15-methyl-3-oxo-hexa-decanoyl-ACP:NADP+ oxidoreductase, EC 1.1.1.0
   NADPH + H+ + 15-methyl-3-oxo-hexa-decanoyl-ACP <-> NADP + 15-methyl-3-hydroxy-hexa-decanoyl-ACP  (cytosol)
   Genes: bin40.fa_assembly.RAST.CDS.1266_mRNA and bin40.fa_assembly.RAST.CDS.1266

58. 15-methyl-3-hydroxy-hexa-decanoyl-ACP hydro-lyase, EC 4.2.1.0
   15-methyl-3-hydroxy-hexa-decanoyl-ACP <-> H2O + 15-methyl-trans-hexa-dec-2-enoyl-ACP  (cytosol)
   Genes: bin40.fa_assembly.RAST.CDS.857 and bin40.fa_assembly.RAST.CDS.115_mRNA and bin40.fa_assembly.RAST.CDS.115 and bin40.fa_assembly.RAST.CDS.857_mRNA

59. 3-Oxooctodecanoyl-ACP:malonyl-[acyl-carrier-protein] C-acyltransferase (decarboxylating), EC 2.3.1.0
   hexadecanoyl-acp + Malonyl-acyl-carrierprotein- -> CO2 + ACP + 3-Oxooctodecanoyl-ACP  (cytosol)
   Genes: bin40.fa_assembly.RAST.CDS.858_mRNA and bin40.fa_assembly.RAST.CDS.858

60. 3-Hydroxyoctodecanoyl-ACP:NADP+ oxidoreductase, EC 1.1.1.0
   NADPH + H+ + 3-Oxooctodecanoyl-ACP <-> NADP + 3-Hydroxyoctodecanoyl-ACP  (cytosol)
   Genes: (bin40.fa_assembly.RAST.CDS.1266_mRNA and bin40.fa_assembly.RAST.CDS.1266) or bin40.fa_assembly.RAST.CDS.859

61. trans-Octodec-2-enoyl-ACP hydro-lyase, EC 4.2.1.0
   3-Hydroxyoctodecanoyl-ACP <-> H2O + trans-Octodec-2-enoyl-ACP  (cytosol)
   Genes: bin40.fa_assembly.RAST.CDS.857 and bin40.fa_assembly.RAST.CDS.115_mRNA and bin40.fa_assembly.RAST.CDS.115 and bin40.fa_assembly.RAST.CDS.857_mRNA

62. isopentadecanoyl-lipoteichoic acid synthesis (n=24), linked, N-acetylglucosamine substituted, EC 2.7.8.-
   24 UDP-N-acetylglucosamine + Isopentadecanoyllipoteichoic acid (n=24), linked, unsubstituted <-> 24 UDP + Isopentadecanoyllipoteichoic acid (n=24), linked, N-acetyl-D-glucosamine  (cytosol)
   Genes: bin40.fa_assembly.RAST.CDS.58 and bin40.fa_assembly.RAST.CDS.58_mRNA

63. 9-methyl-3-oxo-decanoyl-ACP:NADP+ oxidoreductase, EC 1.1.1.0
   NADPH + H+ + 9-methyl-3-oxo-decanoyl-ACP <-> NADP + 9-methyl-3-hydroxy-decanoyl-ACP  (cytosol)
   Genes: bin40.fa_assembly.RAST.CDS.1266_mRNA and bin40.fa_assembly.RAST.CDS.1266

64. DNA synthesis
   0.516638 dATP + 0.516638 dGTP + 0.516638 dCTP + 0.516638 TTP -> DNA + 2.06655 PPi  (cytosol)
   Genes: bin40.fa_assembly.RAST.CDS.46_mRNA and bin40.fa_assembly.RAST.CDS.1345 and bin40.fa_assembly.RAST.CDS.1643 and bin40.fa_assembly.RAST.CDS.1612_mRNA and bin40.fa_assembly.RAST.CDS.253_mRNA and bin40.fa_assembly.RAST.CDS.47_mRNA and bin40.fa_assembly.RAST.CDS.1470_mRNA and bin40.fa_assembly.RAST.CDS.254_mRNA and bin40.fa_assembly.RAST.CDS.253 and bin40.fa_assembly.RAST.CDS.1568_mRNA and bin40.fa_assembly.RAST.CDS.1092 and bin40.fa_assembly.RAST.CDS.224_mRNA and bin40.fa_assembly.RAST.CDS.1526 and bin40.fa_assembly.RAST.CDS.254 and bin40.fa_assembly.RAST.CDS.1003_mRNA and bin40.fa_assembly.RAST.CDS.1612 and bin40.fa_assembly.RAST.CDS.1003 and bin40.fa_assembly.RAST.CDS.266_mRNA and bin40.fa_assembly.RAST.CDS.681 and bin40.fa_assembly.RAST.CDS.265 and bin40.fa_assembly.RAST.CDS.681_mRNA and bin40.fa_assembly.RAST.CDS.1345_mRNA and bin40.fa_assembly.RAST.CDS.1092_mRNA and bin40.fa_assembly.RAST.CDS.224 and bin40.fa_assembly.RAST.CDS.1526_mRNA and bin40.fa_assembly.RAST.CDS.1643_mRNA and bin40.fa_assembly.RAST.CDS.266 and bin40.fa_assembly.RAST.CDS.46 and bin40.fa_assembly.RAST.CDS.1568 and bin40.fa_assembly.RAST.CDS.47 and bin40.fa_assembly.RAST.CDS.265_mRNA and bin40.fa_assembly.RAST.CDS.1470

65. FACOAL140(ISO), EC 6.2.1.3
   ATP + CoA + fa1 -> PPi + AMP + fa1coa  (cytosol)
   Genes: bin40.fa_assembly.RAST.CDS.1461_mRNA and bin40.fa_assembly.RAST.CDS.1460 and bin40.fa_assembly.RAST.CDS.1461 and bin40.fa_assembly.RAST.CDS.378 and bin40.fa_assembly.RAST.CDS.378_mRNA and bin40.fa_assembly.RAST.CDS.1012_mRNA and bin40.fa_assembly.RAST.CDS.1460_mRNA and bin40.fa_assembly.RAST.CDS.1012

66. isotetradecanoyl-1-acylglycerol-3-phosphate O-acyltransferase, EC 2.3.1.51
   fa1coa + 1-isotetradecanoyl-sn-glycerol 3-phosphate -> CoA + H+ + 1,2-diisotetradecanoyl-sn-glycerol 3-phosphate  (cytosol)
   Genes: bin40.fa_assembly.RAST.CDS.249

67. isotetradecanoyl-phosphatidate cytidylyltransferase, EC 2.7.7.41
   CTP + 1,2-diisotetradecanoyl-sn-glycerol 3-phosphate -> PPi + H+ + CDP-1,2-diisotetradecanoylglycerol  (cytosol)
   Genes: bin40.fa_assembly.RAST.CDS.999 and bin40.fa_assembly.RAST.CDS.999_mRNA

68. isotetradecanoyl-CDPdiacylglycerol:sn-glycerol-3-phosphate 3-phosphatidyltransferase, EC 2.7.8.5
   Glycerol-3-phosphate + CDP-1,2-diisotetradecanoylglycerol <-> CMP + Diisotetradecanoylphosphatidylglycerophosphate  (cytosol)
   Genes: bin40.fa_assembly.RAST.CDS.802_mRNA and bin40.fa_assembly.RAST.CDS.802

69. FACOAL170(ISO), EC 6.2.1.3
   ATP + CoA + fa11 -> PPi + AMP + fa11coa  (cytosol)
   Genes: bin40.fa_assembly.RAST.CDS.1461_mRNA and bin40.fa_assembly.RAST.CDS.1460 and bin40.fa_assembly.RAST.CDS.1461 and bin40.fa_assembly.RAST.CDS.378 and bin40.fa_assembly.RAST.CDS.378_mRNA and bin40.fa_assembly.RAST.CDS.1012_mRNA and bin40.fa_assembly.RAST.CDS.1460_mRNA and bin40.fa_assembly.RAST.CDS.1012

70. isoheptadecanoyl-1-acylglycerol-3-phosphate O-acyltransferase, EC 2.3.1.51
   fa11coa + 1-isoheptadecanoyl-sn-glycerol 3-phosphate -> CoA + H+ + 1,2-diisoheptadecanoyl-sn-glycerol 3-phosphate  (cytosol)
   Genes: bin40.fa_assembly.RAST.CDS.249

71. isoheptadecanoyl-phosphatidate cytidylyltransferase, EC 2.7.7.41
   CTP + 1,2-diisoheptadecanoyl-sn-glycerol 3-phosphate -> PPi + H+ + CDP-1,2-diisoheptadecanoylglycerol  (cytosol)
   Genes: bin40.fa_assembly.RAST.CDS.999 and bin40.fa_assembly.RAST.CDS.999_mRNA

72. isoheptadecanoyl-CDPdiacylglycerol:sn-glycerol-3-phosphate 3-phosphatidyltransferase, EC 2.7.8.5
   Glycerol-3-phosphate + CDP-1,2-diisoheptadecanoylglycerol <-> CMP + Diisoheptadecanoylphosphatidylglycerophosphate  (cytosol)
   Genes: bin40.fa_assembly.RAST.CDS.802_mRNA and bin40.fa_assembly.RAST.CDS.802

73. stearoyl-lipoteichoic acid synthesis (n=24), linked, N-acetylglucosamine substituted, EC 2.7.8.-
   24 UDP-N-acetylglucosamine + Stearoyllipoteichoic acid (n=24), linked, unsubstituted <-> 24 UDP + Stearoyllipoteichoic acid (n=24), linked, N-acetyl-D-glucosamine  (cytosol)
   Genes: bin40.fa_assembly.RAST.CDS.58 and bin40.fa_assembly.RAST.CDS.58_mRNA

74. FACOAL150(ISO), EC 6.2.1.3
   ATP + CoA + fa3 -> PPi + AMP + fa3coa  (cytosol)
   Genes: bin40.fa_assembly.RAST.CDS.1461_mRNA and bin40.fa_assembly.RAST.CDS.1460 and bin40.fa_assembly.RAST.CDS.1461 and bin40.fa_assembly.RAST.CDS.378 and bin40.fa_assembly.RAST.CDS.378_mRNA and bin40.fa_assembly.RAST.CDS.1012_mRNA and bin40.fa_assembly.RAST.CDS.1460_mRNA and bin40.fa_assembly.RAST.CDS.1012

75. isopentadecanoyl-1-acylglycerol-3-phosphate O-acyltransferase, EC 2.3.1.51
   fa3coa + 1-isopentadecanoyl-sn-glycerol 3-phosphate -> CoA + H+ + 1,2-diisopentadecanoyl-sn-glycerol 3-phosphate  (cytosol)
   Genes: bin40.fa_assembly.RAST.CDS.249

76. isopentadecanoyl-phosphatidate cytidylyltransferase, EC 2.7.7.41
   CTP + 1,2-diisopentadecanoyl-sn-glycerol 3-phosphate -> PPi + H+ + CDP-1,2-diisopentadecanoylglycerol  (cytosol)
   Genes: bin40.fa_assembly.RAST.CDS.999 and bin40.fa_assembly.RAST.CDS.999_mRNA

77. isopentadecanoyl-CDPdiacylglycerol:sn-glycerol-3-phosphate 3-phosphatidyltransferase, EC 2.7.8.5
   Glycerol-3-phosphate + CDP-1,2-diisopentadecanoylglycerol <-> CMP + Diisopentadecanoylphosphatidylglycerophosphate  (cytosol)
   Genes: bin40.fa_assembly.RAST.CDS.802_mRNA and bin40.fa_assembly.RAST.CDS.802

78. isohexadecanoyl-lipoteichoic acid synthesis (n=24), linked, N-acetylglucosamine substituted, EC 2.7.8.-
   24 UDP-N-acetylglucosamine + Isohexadecanoyllipoteichoic acid (n=24), linked, unsubstituted <-> 24 UDP + Isohexadecanoyllipoteichoic acid (n=24), linked, N-acetyl-D-glucosamine  (cytosol)
   Genes: bin40.fa_assembly.RAST.CDS.58 and bin40.fa_assembly.RAST.CDS.58_mRNA

79. 6-methyl-3-oxo-heptanoyl-ACP:NADP+ oxidoreductase, EC 1.1.1.0
   NADPH + H+ + 6-methyl-3-oxo-heptanoyl-ACP <-> NADP + 6-methyl-3-hydroxy-heptanoyl-ACP  (cytosol)
   Genes: bin40.fa_assembly.RAST.CDS.1266_mRNA and bin40.fa_assembly.RAST.CDS.1266

80. 1,4-alpha-glucan-branching enzyme
   Phosphate + Glycogen <-> Glucose-1-phosphate + glycogen(n-1)  (cytosol)
   Genes: bin40.fa_assembly.RAST.CDS.820 and bin40.fa_assembly.RAST.CDS.820_mRNA

81. mRNA synthesis
   0.524496 ATP + 0.644609 GTP + 0.400378 CTP + 0.432409 UTP -> mRNA + 2.00189 PPi  (cytosol)
   Genes: bin40.fa_assembly.RAST.CDS.1569 and bin40.fa_assembly.RAST.CDS.1598 and bin40.fa_assembly.RAST.CDS.1569_mRNA and bin40.fa_assembly.RAST.CDS.943_mRNA and bin40.fa_assembly.RAST.CDS.1007_mRNA and bin40.fa_assembly.RAST.CDS.1597 and bin40.fa_assembly.RAST.CDS.216_mRNA and bin40.fa_assembly.RAST.CDS.216 and bin40.fa_assembly.RAST.CDS.943 and bin40.fa_assembly.RAST.CDS.1346 and bin40.fa_assembly.RAST.CDS.1598_mRNA and bin40.fa_assembly.RAST.CDS.1007 and bin40.fa_assembly.RAST.CDS.215_mRNA and bin40.fa_assembly.RAST.CDS.1346_mRNA and bin40.fa_assembly.RAST.CDS.215 and bin40.fa_assembly.RAST.CDS.1597_mRNA

82. 8-methyl-3-oxo-decanoyl-ACP:NADP+ oxidoreductase, EC 1.1.1.0
   NADPH + H+ + 8-methyl-3-oxo-decanoyl-ACP <-> NADP + 8-methyl-3-hydroxy-decanoyl-ACP  (cytosol)
   Genes: bin40.fa_assembly.RAST.CDS.1266_mRNA and bin40.fa_assembly.RAST.CDS.1266

83. 4-methyl-3-oxo-hexanoyl-ACP:NADP+ oxidoreductase, EC 1.1.1.0
   NADPH + H+ + 4-methyl-3-oxo-hexanoyl-ACP <-> NADP + 4-methyl-3-hydroxy-hexanoyl-ACP  (cytosol)
   Genes: bin40.fa_assembly.RAST.CDS.1266_mRNA and bin40.fa_assembly.RAST.CDS.1266

84. 4-methyl-3-hydroxy-hexanoyl-ACP hydro-lyase, EC 4.2.1.0
   4-methyl-3-hydroxy-hexanoyl-ACP <-> H2O + 4-methyl-trans-hex-2-enoyl-ACP  (cytosol)
   Genes: bin40.fa_assembly.RAST.CDS.857 and bin40.fa_assembly.RAST.CDS.115_mRNA and bin40.fa_assembly.RAST.CDS.115 and bin40.fa_assembly.RAST.CDS.857_mRNA

85. myristoyl-lipoteichoic acid synthesis (n=24), linked, N-acetylglucosamine substituted, EC 2.7.8.-
   24 UDP-N-acetylglucosamine + Myristoyllipoteichoic acid (n=24), linked, unsubstituted <-> 24 UDP + Myristoyllipoteichoic acid (n=24), linked, N-acetyl-D-glucosamine  (cytosol)
   Genes: bin40.fa_assembly.RAST.CDS.58 and bin40.fa_assembly.RAST.CDS.58_mRNA

86. 10-methyl-3-oxo-dodecanoyl-ACP:NADP+ oxidoreductase, EC 1.1.1.0
   NADPH + H+ + 10-methyl-3-oxo-dodecanoyl-ACP <-> NADP + 10-methyl-3-hydroxy-dodecanoyl-ACP  (cytosol)
   Genes: bin40.fa_assembly.RAST.CDS.1266_mRNA and bin40.fa_assembly.RAST.CDS.1266

87. 10-methyl-3-hydroxy-dodecanoyl-ACP hydro-lyase, EC 4.2.1.0
   10-methyl-3-hydroxy-dodecanoyl-ACP <-> H2O + 10-methyl-trans-dodec-2-enoyl-ACP  (cytosol)
   Genes: bin40.fa_assembly.RAST.CDS.857 and bin40.fa_assembly.RAST.CDS.115_mRNA and bin40.fa_assembly.RAST.CDS.115 and bin40.fa_assembly.RAST.CDS.857_mRNA

88. 12-methyl-3-oxo-tridecanoyl-ACP:NADP+ oxidoreductase, EC 1.1.1.0
   NADPH + H+ + 12-methyl-3-oxo-tridecanoyl-ACP <-> NADP + 12-methyl-3-hydroxy-tridecanoyl-ACP  (cytosol)
   Genes: bin40.fa_assembly.RAST.CDS.1266_mRNA and bin40.fa_assembly.RAST.CDS.1266

89. isotetradecanoyl-lipoteichoic acid synthesis (n=24), linked, N-acetylglucosamine substituted, EC 2.7.8.-
   24 UDP-N-acetylglucosamine + Isotetradecanoyllipoteichoic acid (n=24), linked, unsubstituted <-> 24 UDP + Isotetradecanoyllipoteichoic acid (n=24), linked, N-acetyl-D-glucosamine  (cytosol)
   Genes: bin40.fa_assembly.RAST.CDS.58 and bin40.fa_assembly.RAST.CDS.58_mRNA

90. palmitoyl-1-acylglycerol-3-phosphate O-acyltransferase, EC 2.3.1.51
   Palmitoyl-CoA + 1-hexadecanoyl-sn-glycerol 3-phosphate -> CoA + 1,2-dihexadecanoyl-sn-glycerol 3-phosphate  (cytosol)
   Genes: bin40.fa_assembly.RAST.CDS.249

91. trans,trans,cis-geranylgeranyl-diphosphate:isopentenyl-diphosphategeranylgeranylcistransferase, EC 2.5.1.-, 2.5.1.31
   Isopentenyldiphosphate + trans,trans,cis-Geranylgeranyl diphosphate -> PPi + H+ + ditrans,dicis-Pentaprenyl diphosphate  (cytosol)
   Genes: bin40.fa_assembly.RAST.CDS.998 and bin40.fa_assembly.RAST.CDS.998_mRNA

92. ditrans,dicis-pentaprenyl-diphosphate:isopentenyl-diphosphatepentaprenylcistransferase, EC 2.5.1.-, 2.5.1.31
   Isopentenyldiphosphate + ditrans,dicis-Pentaprenyl diphosphate -> PPi + H+ + ditrans,tricis-Hexaprenyl diphosphate  (cytosol)
   Genes: bin40.fa_assembly.RAST.CDS.998 and bin40.fa_assembly.RAST.CDS.998_mRNA

93. ditrans,tricis-hexaprenyl-diphosphate:isopentenyl-diphosphatehexaprenylcistransferase, EC 2.5.1.-, 2.5.1.31
   Isopentenyldiphosphate + ditrans,tricis-Hexaprenyl diphosphate -> PPi + H+ + ditrans,tetracis-Heptaprenyl diphosphate  (cytosol)
   Genes: bin40.fa_assembly.RAST.CDS.998 and bin40.fa_assembly.RAST.CDS.998_mRNA

94. ditrans,tetracis-heptaprenyl-diphosphate:isopentenyl-diphosphateheptaprenylcistransferase, EC 2.5.1.-, 2.5.1.31
   Isopentenyldiphosphate + ditrans,tetracis-Heptaprenyl diphosphate -> PPi + H+ + ditrans,pentacis-Octaprenyl diphosphate  (cytosol)
   Genes: bin40.fa_assembly.RAST.CDS.998 and bin40.fa_assembly.RAST.CDS.998_mRNA

95. ditrans,pentacis-octaprenyl-diphosphate:isopentenyl-diphosphateoctaprenylcistransferase, EC 2.5.1.-, 2.5.1.31
   Isopentenyldiphosphate + ditrans,pentacis-Octaprenyl diphosphate -> PPi + H+ + ditrans,hexacis-Nonaprenyl diphosphate  (cytosol)
   Genes: bin40.fa_assembly.RAST.CDS.998 and bin40.fa_assembly.RAST.CDS.998_mRNA

96. ditrans,hexacis-nonaprenyl-diphosphate:isopentenyl-diphosphatenonaprenylcistransferase, EC 2.5.1.-, 2.5.1.31
   Isopentenyldiphosphate + ditrans,hexacis-Nonaprenyl diphosphate -> PPi + H+ + all trans Decaprenyl diphosphate  (cytosol)
   Genes: bin40.fa_assembly.RAST.CDS.998 and bin40.fa_assembly.RAST.CDS.998_mRNA

97. di-trans,poly-cis-decaprenyl-diphosphate:isopentenyl-diphosphate undecaprenylcistransferase, EC 2.5.1.-, 2.5.1.31
   Isopentenyldiphosphate + all trans Decaprenyl diphosphate -> PPi + H+ + Bactoprenyl diphosphate  (cytosol)
   Genes: bin40.fa_assembly.RAST.CDS.998 and bin40.fa_assembly.RAST.CDS.998_mRNA

98. rxn04132
   H2O + 5-Hydroxyisourate -> CO2 + H+ + (R)-Allantoin  (cytosol)

99. rxn04133
   H2O + 5-Hydroxyisourate -> CO2 + H+ + Allantoin  (cytosol)

100. RXN-13329
   NH3 + Glyoxalate -> H2O + Iminoglycine  (cytosol)

101. rxn12008, EC 2.5.1.-
   Isopentenyldiphosphate + all-trans-Heptaprenyl diphosphate -> Farnesylfarnesylgeraniol + PPi + H+  (cytosol)

102. stearoyl-cardiolipin synthase
   2 Phosphatidylglycerol dioctadecanoyl -> Glycerol + Stearoylcardiolipin (B. subtilis)  (cytosol)

103. 2-Oxoglutarate:NADP+ 2-oxidoreductase (CoA-succinylating), EC 1.2.1.52
   NADPH + CO2 + Succinyl-CoA -> NADP + CoA + 2-Oxoglutarate  (cytosol)

104. Hexadecanoyl-[acyl-carrier protein]:malonyl-CoA  C-acyltransferase
   NADH + H+ + Hexadecenoyl-ACP -> NAD + Palmitoyl-ACP  (cytosol)

105. 3-(indol-3-yl)pyruvate:ferredoxin oxidoreductase (decarboxylating,CoA-indole-acetylating), EC 1.2.7.8
   CoA + Indolepyruvate + Oxidizedferredoxin <-> CO2 + S-2-(Indol-3-yl)acetyl-CoA + Reducedferredoxin  (cytosol)
   Genes: bin40.fa_assembly.RAST.CDS.1491_mRNA and bin40.fa_assembly.RAST.CDS.1491 and bin40.fa_assembly.RAST.CDS.1492 and bin40.fa_assembly.RAST.CDS.1492_mRNA

106. hydrogen:ferredoxin oxidoreductase, EC 1.12.7.2, 1.12.99.-
   2 H+ + 2 Reducedferredoxin <-> 2 Oxidizedferredoxin + H2  (cytosol)
   Genes: (bin40.fa_assembly.RAST.CDS.822_mRNA and bin40.fa_assembly.RAST.CDS.822 and bin40.fa_assembly.RAST.CDS.1_mRNA and bin40.fa_assembly.RAST.CDS.1) or (bin40.fa_assembly.RAST.CDS.295 and bin40.fa_assembly.RAST.CDS.290 and bin40.fa_assembly.RAST.CDS.292_mRNA and bin40.fa_assembly.RAST.CDS.291 and bin40.fa_assembly.RAST.CDS.290_mRNA and bin40.fa_assembly.RAST.CDS.295_mRNA and bin40.fa_assembly.RAST.CDS.294_mRNA and bin40.fa_assembly.RAST.CDS.294 and bin40.fa_assembly.RAST.CDS.292 and bin40.fa_assembly.RAST.CDS.291_mRNA)

Genes: bin40.fa_assembly.RAST.CDS.1461_mRNA, bin40.fa_assembly.RAST.CDS.1460, bin40.fa_assembly.RAST.CDS.1461, bin40.fa_assembly.RAST.CDS.378, bin40.fa_assembly.RAST.CDS.378_mRNA, bin40.fa_assembly.RAST.CDS.1012_mRNA, bin40.fa_assembly.RAST.CDS.1460_mRNA, bin40.fa_assembly.RAST.CDS.1012, bin40.fa_assembly.RAST.CDS.860, bin40.fa_assembly.RAST.CDS.860_mRNA, bin40.fa_assembly.RAST.CDS.1573, bin40.fa_assembly.RAST.CDS.802_mRNA, bin40.fa_assembly.RAST.CDS.802, bin40.fa_assembly.RAST.CDS.999, bin40.fa_assembly.RAST.CDS.999_mRNA, bin40.fa_assembly.RAST.CDS.249, bin40.fa_assembly.RAST.CDS.937, bin40.fa_assembly.RAST.CDS.937_mRNA, bin40.fa_assembly.RAST.CDS.754, bin40.fa_assembly.RAST.CDS.754_mRNA, bin40.fa_assembly.RAST.CDS.857, bin40.fa_assembly.RAST.CDS.115_mRNA, bin40.fa_assembly.RAST.CDS.115, bin40.fa_assembly.RAST.CDS.857_mRNA, bin40.fa_assembly.RAST.CDS.1266_mRNA, bin40.fa_assembly.RAST.CDS.1266, bin40.fa_assembly.RAST.CDS.1329_mRNA, bin40.fa_assembly.RAST.CDS.1329, bin40.fa_assembly.RAST.CDS.58, bin40.fa_assembly.RAST.CDS.58_mRNA, bin40.fa_assembly.RAST.CDS.859, bin40.fa_assembly.RAST.CDS.998, bin40.fa_assembly.RAST.CDS.998_mRNA, bin40.fa_assembly.RAST.CDS.394, bin40.fa_assembly.RAST.CDS.1212, bin40.fa_assembly.RAST.CDS.1212_mRNA, bin40.fa_assembly.RAST.CDS.933, bin40.fa_assembly.RAST.CDS.1427_mRNA, bin40.fa_assembly.RAST.CDS.923, bin40.fa_assembly.RAST.CDS.799, bin40.fa_assembly.RAST.CDS.933_mRNA, bin40.fa_assembly.RAST.CDS.263, bin40.fa_assembly.RAST.CDS.925_mRNA, bin40.fa_assembly.RAST.CDS.1592, bin40.fa_assembly.RAST.CDS.932_mRNA, bin40.fa_assembly.RAST.CDS.135, bin40.fa_assembly.RAST.CDS.798, bin40.fa_assembly.RAST.CDS.387_mRNA, bin40.fa_assembly.RAST.CDS.1454_mRNA, bin40.fa_assembly.RAST.CDS.223, bin40.fa_assembly.RAST.CDS.1594, bin40.fa_assembly.RAST.CDS.1601, bin40.fa_assembly.RAST.CDS.1134_mRNA, bin40.fa_assembly.RAST.CDS.799_mRNA, bin40.fa_assembly.RAST.CDS.748, bin40.fa_assembly.RAST.CDS.751, bin40.fa_assembly.RAST.CDS.536, bin40.fa_assembly.RAST.CDS.1589, bin40.fa_assembly.RAST.CDS.921_mRNA, bin40.fa_assembly.RAST.CDS.1574_mRNA, bin40.fa_assembly.RAST.CDS.962, bin40.fa_assembly.RAST.CDS.1600, bin40.fa_assembly.RAST.CDS.1593, bin40.fa_assembly.RAST.CDS.1121_mRNA, bin40.fa_assembly.RAST.CDS.1380, bin40.fa_assembly.RAST.CDS.926_mRNA, bin40.fa_assembly.RAST.CDS.917, bin40.fa_assembly.RAST.CDS.976, bin40.fa_assembly.RAST.CDS.1580_mRNA, bin40.fa_assembly.RAST.CDS.1156, bin40.fa_assembly.RAST.CDS.1134, bin40.fa_assembly.RAST.CDS.263_mRNA, bin40.fa_assembly.RAST.CDS.1592_mRNA, bin40.fa_assembly.RAST.CDS.1121, bin40.fa_assembly.RAST.CDS.929_mRNA, bin40.fa_assembly.RAST.CDS.1380_mRNA, bin40.fa_assembly.RAST.CDS.1156_mRNA, bin40.fa_assembly.RAST.CDS.931, bin40.fa_assembly.RAST.CDS.1390, bin40.fa_assembly.RAST.CDS.1454, bin40.fa_assembly.RAST.CDS.250, bin40.fa_assembly.RAST.CDS.1037_mRNA, bin40.fa_assembly.RAST.CDS.932, bin40.fa_assembly.RAST.CDS.748_mRNA, bin40.fa_assembly.RAST.CDS.783_mRNA, bin40.fa_assembly.RAST.CDS.1389, bin40.fa_assembly.RAST.CDS.914, bin40.fa_assembly.RAST.CDS.922_mRNA, bin40.fa_assembly.RAST.CDS.924_mRNA, bin40.fa_assembly.RAST.CDS.976_mRNA, bin40.fa_assembly.RAST.CDS.924, bin40.fa_assembly.RAST.CDS.1040, bin40.fa_assembly.RAST.CDS.1041_mRNA, bin40.fa_assembly.RAST.CDS.934, bin40.fa_assembly.RAST.CDS.1037, bin40.fa_assembly.RAST.CDS.918, bin40.fa_assembly.RAST.CDS.919_mRNA, bin40.fa_assembly.RAST.CDS.1114_mRNA, bin40.fa_assembly.RAST.CDS.917_mRNA, bin40.fa_assembly.RAST.CDS.931_mRNA, bin40.fa_assembly.RAST.CDS.940_mRNA, bin40.fa_assembly.RAST.CDS.1595_mRNA, bin40.fa_assembly.RAST.CDS.747_mRNA, bin40.fa_assembly.RAST.CDS.916, bin40.fa_assembly.RAST.CDS.920_mRNA, bin40.fa_assembly.RAST.CDS.993, bin40.fa_assembly.RAST.CDS.993_mRNA, bin40.fa_assembly.RAST.CDS.1178, bin40.fa_assembly.RAST.CDS.1177_mRNA, bin40.fa_assembly.RAST.CDS.934_mRNA, bin40.fa_assembly.RAST.CDS.962_mRNA, bin40.fa_assembly.RAST.CDS.1455_mRNA, bin40.fa_assembly.RAST.CDS.928, bin40.fa_assembly.RAST.CDS.927_mRNA, bin40.fa_assembly.RAST.CDS.135_mRNA, bin40.fa_assembly.RAST.CDS.1600_mRNA, bin40.fa_assembly.RAST.CDS.390, bin40.fa_assembly.RAST.CDS.1177, bin40.fa_assembly.RAST.CDS.225, bin40.fa_assembly.RAST.CDS.1580, bin40.fa_assembly.RAST.CDS.927, bin40.fa_assembly.RAST.CDS.1427, bin40.fa_assembly.RAST.CDS.390_mRNA, bin40.fa_assembly.RAST.CDS.1114, bin40.fa_assembly.RAST.CDS.944, bin40.fa_assembly.RAST.CDS.1574, bin40.fa_assembly.RAST.CDS.220, bin40.fa_assembly.RAST.CDS.916_mRNA, bin40.fa_assembly.RAST.CDS.1389_mRNA, bin40.fa_assembly.RAST.CDS.225_mRNA, bin40.fa_assembly.RAST.CDS.250_mRNA, bin40.fa_assembly.RAST.CDS.921, bin40.fa_assembly.RAST.CDS.915_mRNA, bin40.fa_assembly.RAST.CDS.915, bin40.fa_assembly.RAST.CDS.1455, bin40.fa_assembly.RAST.CDS.919, bin40.fa_assembly.RAST.CDS.942, bin40.fa_assembly.RAST.CDS.1090, bin40.fa_assembly.RAST.CDS.1390_mRNA, bin40.fa_assembly.RAST.CDS.798_mRNA, bin40.fa_assembly.RAST.CDS.926, bin40.fa_assembly.RAST.CDS.930_mRNA, bin40.fa_assembly.RAST.CDS.1601_mRNA, bin40.fa_assembly.RAST.CDS.929, bin40.fa_assembly.RAST.CDS.1178_mRNA, bin40.fa_assembly.RAST.CDS.920, bin40.fa_assembly.RAST.CDS.810, bin40.fa_assembly.RAST.CDS.751_mRNA, bin40.fa_assembly.RAST.CDS.1595, bin40.fa_assembly.RAST.CDS.1041, bin40.fa_assembly.RAST.CDS.536_mRNA, bin40.fa_assembly.RAST.CDS.939, bin40.fa_assembly.RAST.CDS.914_mRNA, bin40.fa_assembly.RAST.CDS.1375, bin40.fa_assembly.RAST.CDS.1040_mRNA, bin40.fa_assembly.RAST.CDS.818, bin40.fa_assembly.RAST.CDS.1594_mRNA, bin40.fa_assembly.RAST.CDS.783, bin40.fa_assembly.RAST.CDS.941, bin40.fa_assembly.RAST.CDS.1090_mRNA, bin40.fa_assembly.RAST.CDS.940, bin40.fa_assembly.RAST.CDS.747, bin40.fa_assembly.RAST.CDS.944_mRNA, bin40.fa_assembly.RAST.CDS.925, bin40.fa_assembly.RAST.CDS.220_mRNA, bin40.fa_assembly.RAST.CDS.1593_mRNA, bin40.fa_assembly.RAST.CDS.923_mRNA, bin40.fa_assembly.RAST.CDS.930, bin40.fa_assembly.RAST.CDS.918_mRNA, bin40.fa_assembly.RAST.CDS.922, bin40.fa_assembly.RAST.CDS.387, bin40.fa_assembly.RAST.CDS.941_mRNA, bin40.fa_assembly.RAST.CDS.580, bin40.fa_assembly.RAST.CDS.580_mRNA, bin40.fa_assembly.RAST.CDS.858_mRNA, bin40.fa_assembly.RAST.CDS.858, bin40.fa_assembly.RAST.CDS.46_mRNA, bin40.fa_assembly.RAST.CDS.1345, bin40.fa_assembly.RAST.CDS.1643, bin40.fa_assembly.RAST.CDS.1612_mRNA, bin40.fa_assembly.RAST.CDS.253_mRNA, bin40.fa_assembly.RAST.CDS.47_mRNA, bin40.fa_assembly.RAST.CDS.1470_mRNA, bin40.fa_assembly.RAST.CDS.254_mRNA, bin40.fa_assembly.RAST.CDS.253, bin40.fa_assembly.RAST.CDS.1568_mRNA, bin40.fa_assembly.RAST.CDS.1092, bin40.fa_assembly.RAST.CDS.224_mRNA, bin40.fa_assembly.RAST.CDS.1526, bin40.fa_assembly.RAST.CDS.254, bin40.fa_assembly.RAST.CDS.1003_mRNA, bin40.fa_assembly.RAST.CDS.1612, bin40.fa_assembly.RAST.CDS.1003, bin40.fa_assembly.RAST.CDS.266_mRNA, bin40.fa_assembly.RAST.CDS.681, bin40.fa_assembly.RAST.CDS.265, bin40.fa_assembly.RAST.CDS.681_mRNA, bin40.fa_assembly.RAST.CDS.1345_mRNA, bin40.fa_assembly.RAST.CDS.1092_mRNA, bin40.fa_assembly.RAST.CDS.224, bin40.fa_assembly.RAST.CDS.1526_mRNA, bin40.fa_assembly.RAST.CDS.1643_mRNA, bin40.fa_assembly.RAST.CDS.266, bin40.fa_assembly.RAST.CDS.46, bin40.fa_assembly.RAST.CDS.1568, bin40.fa_assembly.RAST.CDS.47, bin40.fa_assembly.RAST.CDS.265_mRNA, bin40.fa_assembly.RAST.CDS.1470, bin40.fa_assembly.RAST.CDS.1491_mRNA, bin40.fa_assembly.RAST.CDS.1491, bin40.fa_assembly.RAST.CDS.1492, bin40.fa_assembly.RAST.CDS.1492_mRNA, bin40.fa_assembly.RAST.CDS.820, bin40.fa_assembly.RAST.CDS.820_mRNA, bin40.fa_assembly.RAST.CDS.1311, bin40.fa_assembly.RAST.CDS.1569, bin40.fa_assembly.RAST.CDS.1598, bin40.fa_assembly.RAST.CDS.1569_mRNA, bin40.fa_assembly.RAST.CDS.943_mRNA, bin40.fa_assembly.RAST.CDS.1007_mRNA, bin40.fa_assembly.RAST.CDS.1597, bin40.fa_assembly.RAST.CDS.216_mRNA, bin40.fa_assembly.RAST.CDS.216, bin40.fa_assembly.RAST.CDS.943, bin40.fa_assembly.RAST.CDS.1346, bin40.fa_assembly.RAST.CDS.1598_mRNA, bin40.fa_assembly.RAST.CDS.1007, bin40.fa_assembly.RAST.CDS.215_mRNA, bin40.fa_assembly.RAST.CDS.1346_mRNA, bin40.fa_assembly.RAST.CDS.215, bin40.fa_assembly.RAST.CDS.1597_mRNA, bin40.fa_assembly.RAST.CDS.822_mRNA, bin40.fa_assembly.RAST.CDS.822, bin40.fa_assembly.RAST.CDS.1_mRNA, bin40.fa_assembly.RAST.CDS.1, bin40.fa_assembly.RAST.CDS.295, bin40.fa_assembly.RAST.CDS.290, bin40.fa_assembly.RAST.CDS.292_mRNA, bin40.fa_assembly.RAST.CDS.291, bin40.fa_assembly.RAST.CDS.290_mRNA, bin40.fa_assembly.RAST.CDS.295_mRNA, bin40.fa_assembly.RAST.CDS.294_mRNA, bin40.fa_assembly.RAST.CDS.294, bin40.fa_assembly.RAST.CDS.292, bin40.fa_assembly.RAST.CDS.291_mRNA